AGORA2 Escherichia coli 2850400: Methane metabolism
Organism: Escherichia coli 2850400
5 reactions and 7 genes.

1. 6-phospho-3-hexuloisomerase, EC 5.3.1.27
   D-arabino-6-Phospho-hex-3-ulose ⇌ D-Fructose 6-phosphate  (cytosol)
   Genes: EC2850400_RS05120 or WP_001149592.1 or WP_001708307.1

2. alpha,beta-Dihydroxyethyl-TPP:formaldehyde glycolaldehydetransferase
   alpha,beta-Dihydroxyethyl-ThDP + formaldehyde ⇌ glycerone + H+ + Thiamine diphosphate  (cytosol)
   Genes: WP_001714919.1

3. D-Xylulose-5-phosphate:formaldehyde glycolaldehydetransferase
   formaldehyde + D-xylulose 5-phosphate(2-) ⇌ glycerone + Glyceraldehyde 3-phosphate  (cytosol)
   Genes: WP_001714919.1

4. formaldehyde dehydrogenase, EC 1.1.1, 1.1.1.284
   hydroxymethylglutathione + NAD+ ⇌ S-formylglutathionate(1-) + H+ + NADH  (cytosol)
   Genes: EC2850400_RS21735 or WP_000842102.1

5. S-(hydroxymethyl)glutathione:NADP+ oxidoreductase, EC 1.1.1.284
   S-(hydroxymethyl)glutathione(1-) + NADP+ ⇌ S-formylglutathionate(1-) + H+ + NADPH  (cytosol)
   Genes: WP_000646150.1 or (EC2850400_RS21735 or WP_000842102.1)

Genes: EC2850400_RS05120, WP_001149592.1, WP_001708307.1, WP_001714919.1, EC2850400_RS21735, WP_000842102.1, WP_000646150.1